One subsystem of AGORA2 Bacillus cereus BAG1X2 3, a genome-scale metabolic model of Bacillus cereus BAG1X2 3, version 2.01: 15 reactions and 32 genes.

reaction | equation | compartment | EC | gene rule | PMID
5aizc decarboxylase | 5-amino-1-(5-phospho-D-ribosyl)imidazole-4-carboxylate + H+ → 5-amino-1-(5-phospho-D-ribosyl)imidazole + CO2 | cytosol | 4.1.1.21 | (ICM_RS27905 and ICM_RS27910) or ICM_RS27910 or ICM_RS27905 | -
5-Hydroxyisourate amidohydrolase | 5-Hydroxyisourate + H2O ⇌ 5-Hydroxy-2-oxo-4-ureido-2,5-dihydro-1H-imidazole-5-carboxylate + H+ | cytosol | - | WP_016080487.1 or ICM_RS16220 or WP_016079915.1 | -
adenosine hydrolase | Adenosine + H2O → Adenine + D-ribose | cytosol | 3.2.2.8 | WP_016081396.1 or WP_016081224.1 or ICM_RS08645 or ICM_RS14440 or ICM_RS22375 or ICM_RS10265 or ICM_RS07555 or ICM_RS11325 | -
Purine-Nucleoside Phosphorylase (Deoxyadenosine) | 2-deoxyadenosine + phosphate ⇌ 2-Deoxy-D-ribose 1-phosphate + Adenine | cytosol | 2.4.2.1 | (ICM_RS04295 or ICM_RS17260 or ICM_RS21525) or (WP_001078446.1 or WP_000110707.1) | -
Purine-Nucleoside Phosphorylase (Deoxyguanosine) | Deoxyguanosine + phosphate ⇌ 2-Deoxy-D-ribose 1-phosphate + Guanine | cytosol | 2.4.2.1, 2.4.2.4 | (ICM_RS04295 or ICM_RS17260 or ICM_RS21525) or (WP_001078446.1 or WP_000110707.1) | -
Purine-Nucleoside Phosphorylase (Deoxyinosine) | Deoxyinosine + phosphate ⇌ 2-Deoxy-D-ribose 1-phosphate + Hypoxanthine | cytosol | 2.4.2.1, 2.4.2.4 | (ICM_RS04295 or ICM_RS17260 or ICM_RS21525) or (WP_001078446.1 or WP_000110707.1) | -
Purine-Nucleoside Phosphorylase (Inosine) | Inosine + phosphate ⇌ Hypoxanthine + alpha-D-Ribose 1-phosphate | cytosol | 2.4.2.1, 2.4.2.15 | (ICM_RS21525 or ICM_RS17260 or ICM_RS04295) or (WP_001078446.1 or WP_000110707.1) | -
Purine nucleoside:orthophosphate ribosyltransferase | Nebularine + phosphate ⇌ Purine + alpha-D-Ribose 1-phosphate | cytosol | - | WP_001078446.1 or WP_000110707.1 | -
Purine-Nucleoside Phosphorylase (Guanosine) | Guanosine + phosphate ⇌ Guanine + alpha-D-Ribose 1-phosphate | cytosol | 2.4.2.1, 2.4.2.15 | (ICM_RS04295 or ICM_RS17260 or ICM_RS21525) or (WP_001078446.1 or WP_000110707.1) | -
Urate-3-ribonucleoside:orthophosphate D-ribosyltransferase | phosphate + Urate-3-ribonucleoside ⇌ alpha-D-Ribose 1-phosphate + Urate | cytosol | - | ICM_RS17255 or ICM_RS06130 or WP_001983022.1 or WP_016080382.1 | -
Allantoate amidinohydrolase | allantoate + H2O ⇌ (-)-Ureidoglycolate + Urea | cytosol | 3.5.3.4 | WP_016080638.1 | -
Ureidoglycine aminohydrolase | H2O + Ureidoglycine ⇌ Ammonium + (-)-Ureidoglycolate | cytosol | 3.5.3.26 | WP_016081617.1 or ICM_RS14035 or WP_016080772.1 | -
5-Nucleotidase (IMP) | H2O + IMP → Inosine + phosphate | cytosol | 3.1.3.5, 3.1.3.99 | ICM_RS17330 or ICM_RS12345 | -
5-Ureido-4-imidazole carboxylate hydrolase | 5-Ureido-4-imidazole carboxylate + H2O + 2 H+ ⇌ 4-Amino-5-imidazolecarboxylic acid + CO2 + Ammonium | cytosol | - | WP_016080772.1 or WP_016081617.1 or ICM_RS14035 | -
xanthine phosphoribosyltransferase | 5-Phospho-alpha-D-ribose 1-diphosphate + Xanthine → Diphosphate + Xanthosine 5-phosphate | cytosol | 2.4.2.22, 2.4.2.8 | (ICM_RS20880 or ICM_RS00290) or (WP_000866483.1 or ICM_RS04810) | -

Subsystem: Purine catabolism